A KEGG organism pathway
Organism: Arcanobacterium pinnipediorum (Prokaryotes > Bacteria > Actinomycetota > Arcanobacterium)
The steps and any description are KEGG's general ones. This genome's genes are matched to them by orthology.

## Reaction sequence 1
1. Oxaloacetate + Acetyl-CoA => Citrate. Citrate + CoA <=> Acetyl-CoA + H2O + Oxaloacetate (R00351, EC 2.3.3.1). Catalysed by citrate synthase: NG665_07045.
2. Citrate => Isocitrate. Citrate <=> cis-Aconitate + H2O (R01325, EC 4.2.1.3). Catalysed by aconitate hydratase A / 2-methylisocitrate dehydratase: acnA (NG665_03990). Then: Isocitrate <=> cis-Aconitate + H2O (R01900, EC 4.2.1.3). Catalysed by aconitate hydratase A / 2-methylisocitrate dehydratase: acnA. Alternatively: Citrate <=> Isocitrate (R01324, EC 4.2.1.3). Catalysed by aconitate hydratase A / 2-methylisocitrate dehydratase: acnA.
3. Isocitrate => 2-Oxoglutarate. Isocitrate + NADP+ <=> Oxalosuccinate + NADPH + H+ (R01899, EC 1.1.1.42). Catalysed by isocitrate dehydrogenase: NG665_07135. Then: Oxalosuccinate <=> 2-Oxoglutarate + CO2 (R00268, EC 1.1.1.42). Catalysed by isocitrate dehydrogenase: NG665_07135. Alternatively: Isocitrate + NADP+ <=> 2-Oxoglutarate + CO2 + NADPH + H+ (R00267, EC 1.1.1.42). Catalysed by isocitrate dehydrogenase: NG665_07135.

## Further reactions
3-Methyl-2-oxobutanoic acid <=> L-Valine. L-Valine + 2-Oxoglutarate <=> 3-Methyl-2-oxobutanoic acid + L-Glutamate (R01214, EC 2.6.1.42). Catalysed by branched-chain amino acid aminotransferase: NG665_02040.
(S)-3-Methyl-2-oxopentanoic acid <=> L-Isoleucine. L-Isoleucine + 2-Oxoglutarate <=> (S)-3-Methyl-2-oxopentanoic acid + L-Glutamate (R02199, EC 2.6.1.42). Catalysed by branched-chain amino acid aminotransferase: NG665_02040.
N-Acetyl-L-glutamate 5-semialdehyde => N-Acetylornithine. N-Acetylornithine + 2-Oxoglutarate <=> N-Acetyl-L-glutamate 5-semialdehyde + L-Glutamate (R02283, EC 2.6.1.11). Catalysed by acetylornithine/N-succinyldiaminopimelate aminotransferase: NG665_04830.
Links 2-Oxoglutarate + L-Phenylalanine and L-Glutamate + Phenylpyruvate. L-Phenylalanine + 2-Oxoglutarate <=> Phenylpyruvate + L-Glutamate (R00694, EC 2.6.1.1). Catalysed by aspartate aminotransferase: NG665_06880.
Links 2-Oxoglutarate + L-Tyrosine and L-Glutamate + 3-(4-Hydroxyphenyl)pyruvate. L-Tyrosine + 2-Oxoglutarate <=> 3-(4-Hydroxyphenyl)pyruvate + L-Glutamate (R00734, EC 2.6.1.1). Catalysed by aspartate aminotransferase: NG665_06880.
2-Oxoglutarate => Succinyl-CoA. 2-Oxoglutarate + CoA + NAD+ <=> Succinyl-CoA + CO2 + NADH + H+ (R08549, EC 1.2.1.105). Catalysed by dihydrolipoyl dehydrogenase: lpdA (NG665_03740); multifunctional 2-oxoglutarate metabolism enzyme: NG665_01520.
2-Oxoadipate => Glutaryl-CoA. 2-Oxoadipate + CoA + NAD+ <=> Glutaryl-CoA + CO2 + NADH + H+ (R01933, EC 1.2.1.-). Catalysed by dihydrolipoyl dehydrogenase: lpdA.
2-Oxoadipate <=> L-2-Aminoadipate. L-2-Aminoadipate + 2-Oxoglutarate <=> 2-Oxoadipate + L-Glutamate (R01939, EC 2.6.1.39). Catalysed by 2-aminoadipate transaminase: NG665_08600.
Pyruvate => Acetyl-CoA. Pyruvate + CoA + NAD+ <=> Acetyl-CoA + CO2 + NADH + H+ (R00209, EC 1.2.1.104). Catalysed by pyruvate dehydrogenase E1 component: aceE (NG665_03625); dihydrolipoyl dehydrogenase: lpdA; pyruvate dehydrogenase E2 component (dihydrolipoyllysine-residue acetyltransferase): sucB (NG665_03735).
3-Methyl-2-oxobutanoic acid => 2-Methylpropanoyl-CoA. 3-Methyl-2-oxobutanoic acid + CoA + NAD+ <=> 2-Methylpropanoyl-CoA + CO2 + NADH + H+ (R01210, EC 1.2.1.25). Catalysed by dihydrolipoyl dehydrogenase: lpdA.
2-Oxobutanoate <=> (S)-2-Aminobutanoate. (S)-2-Aminobutanoate + 2-Oxoglutarate <=> 2-Oxobutanoate + L-Glutamate (R10991, EC 2.6.1.42). Catalysed by branched-chain amino acid aminotransferase: NG665_02040.
(S)-3-Methyl-2-oxopentanoic acid => (S)-2-Methylbutanoyl-CoA. (S)-3-Methyl-2-oxopentanoic acid + CoA + NAD+ <=> (S)-2-Methylbutanoyl-CoA + CO2 + NADH + H+ (R03171, EC 1.2.1.25). Catalysed by dihydrolipoyl dehydrogenase: lpdA.
Oxaloacetate <=> L-Aspartate. L-Aspartate + 2-Oxoglutarate <=> Oxaloacetate + L-Glutamate (R00355, EC 2.6.1.1). Catalysed by aspartate aminotransferase: NG665_06880.
4-Methyl-2-oxopentanoate <=> L-Leucine. L-Leucine + 2-Oxoglutarate <=> 4-Methyl-2-oxopentanoate + L-Glutamate (R01090, EC 2.6.1.42). Catalysed by branched-chain amino acid aminotransferase: NG665_02040.
4-Methyl-2-oxopentanoate => 3-Methylbutanoyl-CoA. 4-Methyl-2-oxopentanoate + CoA + NAD+ <=> 3-Methylbutanoyl-CoA + CO2 + NADH + H+ (R01651, EC 1.2.1.25). Catalysed by dihydrolipoyl dehydrogenase: lpdA.
L-Alanine <=> Pyruvate. L-Alanine + Glyoxylate <=> Pyruvate + Glycine (R00369, EC 2.6.1.-). Catalysed by 2-aminoadipate transaminase: NG665_08600.
Links 2-Oxo-5-methylthiopentanoic acid and Homomethionine. 2-Oxo-5-methylthiopentanoic acid + L-Amino acid <=> Homomethionine + 2-Oxo acid (R08622, EC 2.6.1.-). Catalysed by branched-chain amino acid aminotransferase: NG665_02040.
Links 2-Oxo-6-methylthiohexanoic acid and Dihomomethionine. 2-Oxo-6-methylthiohexanoic acid + L-Amino acid <=> Dihomomethionine + 2-Oxo acid (R08626, EC 2.6.1.-). Catalysed by branched-chain amino acid aminotransferase: NG665_02040.

The pathway described above: 2-Oxocarboxylic acid metabolism - Arcanobacterium pinnipediorum
KEGG pathway apii01210
Class: Pathway map

2-Oxocarboxylic acids, also called 2-oxo acids and alpha-keto acids, are the most elementary set of metabolites that includes pyruvate (2-oxopropanoate), 2-oxobutanoate, oxaloacetate (2-oxosuccinate) and 2-oxoglutarate. This diagram illustrates the architecture of chain extension and modification reaction modules for 2-oxocarboxylic acids. The chain extension module RM001 is a tricarboxylic pathway where acetyl-CoA derived carbon is used to extend the chain length by one. The chain modification modules RM002 (including RM032) and RM033, together with a reductive amination step (RC00006 or RC00036), generate basic and branched-chain amino acids, respectively. The modification module RM030 is used in the biosynthesis of glucosinolates, a class of plant secondary metabolites, for conversion to oxime followed by addition of thio-glucose moiety. Furthermore, the chain extension from 2-oxoadipate to 2-oxosuberate is followed by coenzyme B biosynthesis in methonogenic archaea.

## Modules complete in this genome
Citrate cycle, first carbon oxidation, oxaloacetate => 2-oxoglutarate (M00010)
Citrate cycle, second carbon oxidation, 2-oxoglutarate => oxaloacetate (M00011)
Pyruvate oxidation, pyruvate => acetyl-CoA (M00307)
